One subsystem of 1263019.0 (lanl/friendlyNets), a genome-scale metabolic model of Firmicutes bacterium CAG:341: 7 reactions and 5 genes.
The model file names no subsystems; reactions are grouped by the subsystem or pathway that their identifiers have in BiGG, VMH, KEGG or MetaCyc, so a group may be only a fragment of its pathway.

1. CoA:apo-[acyl-carrier-protein] pantetheinephosphotransferase, EC 2.7.8.-, 2.7.8.7
   apo-ACP + CoA <=> Adenosine 3-5-bisphosphate + ACP  (cytosol)
   Genes: CDD63318.1

2. ATP:pantothenate 4'-phosphotransferase, EC 2.7.1.33
   PAN + ATP => 4-phosphopantothenate + ADP + H+  (cytosol)
   Genes: CDD64737.1

3. ATP:pantothenate 4'-phosphotransferase, EC 2.7.1.33
   N-Pantothenoylcysteine + ATP => (R)-4'-Phosphopantothenoyl-L-cysteine + ADP + H+  (cytosol)
   Genes: CDD64737.1

4. ATP:pantothenate 4'-phosphotransferase, EC 2.7.1.33, 2.7.1.34
   Pantetheine + ATP => ADP + H+ + Phosphopantetheine  (cytosol)
   Genes: CDD64737.1

5. ATP:pantetheine-4'-phosphate adenylyltransferase, EC 2.7.7.3
   Phosphopantetheine + ATP => Dephospho-CoA + PPi  (cytosol)
   Genes: CDD64650.1

6. 2,3-Dihydroxy-3-methylbutanoate:NADP+ oxidoreductase (isomerizing), EC 1.1.1.86
   ALCTT + NADPH + H+ <=> NADP + 2,3-Dihydroxy-isovalerate  (cytosol)
   Genes: CDD64285.1

7. 2,3-Dihydroxy-3-methylbutanoate hydro-lyase, EC 4.2.1.9
   2,3-Dihydroxy-isovalerate => 3-Methyl-2-oxobutanoate + H2O  (cytosol)
   Genes: CDD63007.1

Genes: CDD63007.1, CDD64650.1, CDD63318.1, CDD64737.1, CDD64285.1

Subsystem: Pantothenate and CoA biosynthesis